Valine, leucine, and isoleucine metabolism in Porphyromonas uenonis DSM 23387
Subsystem of AGORA 1.03 Porphyromonas uenonis DSM 23387, a genome-scale metabolic model of Porphyromonas uenonis DSM 23387. It holds 13 reactions and 6 genes.

1. 3 hydroxyisobutyrate dehydrogenase
   3-hydroxy-2-methylpropanoate + NAD+ → 2-methyl-3-oxopropanoate + H+ + NADH  (cytosol)
   Genes: g.242244.CDS.1275

2. Isoleucine Transaminase, EC 2.6.1.42
   2-Oxoglutarate + L-isoleucine ⇌ 3-methyl-2-oxopentanoate + L-glutamate(1-)  (cytosol)
   Genes: g.242244.CDS.1637

3. 2-oxoisovalerate dehydrogenase (acylating; 3-methyl-2-oxopentanoate), EC 1.2.1, 1.2.1.25
   3-methyl-2-oxopentanoate + CoA + NAD+ → 2-methylbutanoyl-CoA(4-) + CO2 + NADH  (cytosol)

4. (S)-2-methylbutanoyl-CoA:oxygen 2,3-oxidoreductase, EC 1.3.99.2
   2 2-methylbutanoyl-CoA(4-) + O2 → 2 2-methylcrotonoyl-CoA(4-) + 2 H2O  (cytosol)
   Genes: g.242244.CDS.854

5. Leucine Transaminase, EC 2.6.1.42, 2.6.1.6, 2.6.1.67
   2-Oxoglutarate + L-leucine ⇌ 4-methyl-2-oxopentanoate + L-glutamate(1-)  (cytosol)
   Genes: g.242244.CDS.1637

6. 2-oxoisovalerate dehydrogenase (acylating; 4-methyl-2-oxopentaoate), EC 1.2.1, 1.2.1.25
   4-methyl-2-oxopentanoate + CoA + NAD+ ⇌ CO2 + Isovaleryl-CoA + NADH  (cytosol)
   Genes: unknown gene

7. Valine Transaminase, EC 2.6.1.42, 2.6.1.6
   2-Oxoglutarate + L-valine ⇌ 3-methyl-2-oxobutanoate + L-glutamate(1-)  (cytosol)
   Genes: g.242244.CDS.1637

8. 2-oxoisovalerate dehydrogenase (acylating; 3-methyl-2-oxobutanoate), EC 1.2.1.25
   3-methyl-2-oxobutanoate + CoA + NAD+ → CO2 + isobutyryl-CoA(4-) + NADH  (cytosol)

9. acyl-CoA dehydrogenase (Isobutiryl-CoA), EC 1.3.99.2
   2 isobutyryl-CoA(4-) + O2 → 2 2-Methylprop-2-enoyl-CoA + 2 H2O  (cytosol)
   Genes: g.242244.CDS.854

10. Leucine oxidation by gut bacteria
   2 H2O + 3 L-leucine → CO2 + 2 Isocaproate + Isovalerate, 3-Methylbutanoate + 3 Ammonium  (cytosol)

11. Methylmalonyl Coenzyme A Decarboxylase, EC 4.1.1.41, 4.1.1.9
   H+ + (S)-methylmalonyl-CoA(5-) → CO2 + Propanoyl-CoA  (cytosol)
   Genes: g.242244.CDS.949

12. 3-oxoacid CoA-transferase (Succinyl-CoA: acetoacetate), EC 2.8.3.5
   acetoacetate + Succinyl-CoA → Acetoacetyl-CoA + Succinate  (cytosol)
   Genes: g.242244.CDS.538 and g.242244.CDS.499

13. Valine oxidation by gut bacteria
   4 H2O + 5 L-valine → CO2 + H+ + 6 Isobutyrate, 2-Methylpropanoate + 5 Ammonium  (cytosol)